One subsystem of filtered-Reactions.tbl (DriesClose/Validation-PaRMMoSaHN), a genome-scale metabolic model of an organism or community that the file does not name: 36 reactions and 11 genes.

1. Ethanol:NAD+ oxidoreductase, EC 1.1.1.1
   NAD + Ethanol <=> H+ + NADH + Acetaldehyde  (cytosol)
   Genes: BCPNCO_19285 or BCPNCO_19935

2. Glycerol:NAD+ oxidoreductase, EC 1.1.1.1
   NAD + Glycerol <=> H+ + NADH + D-Glyceraldehyde  (cytosol)
   Genes: BCPNCO_16855 or BCPNCO_16860 or BCPNCO_17335 or BCPNCO_19285 or BCPNCO_19935

3. Retinol:NAD+ oxidoreductase, EC 1.1.1.1
   NAD + Retinol <=> H+ + NADH + Retinal  (cytosol)
   Genes: BCPNCO_19285 or BCPNCO_19935

4. Propane-1,3-diol:NAD+ 1-oxidoreductase, EC 1.1.1.1
   H+ + NADH + Propanal <=> NAD + Optal  (cytosol)
   Genes: BCPNCO_19285 or BCPNCO_19415 or BCPNCO_19935

5. Phenylethylalcohol:NAD+ oxidoreductase, EC 1.1.1.1
   NAD + 2-phenylethanol <=> H+ + NADH + alpha-Tolualdehyde  (cytosol)
   Genes: BCPNCO_19285 or BCPNCO_19935

6. 4-Hydroxyphenylethanol:NAD+ oxidoreductase, EC 1.1.1.1
   NAD + Tyrosol <=> H+ + NADH + 4-Hydroxyphenylacetaldehyde  (cytosol)
   Genes: BCPNCO_19285 or BCPNCO_19935

7. rxn03282, EC 1.1.1.1
   NAD + 5beta-Cholestane-3alpha,7alpha,26-triol <=> H+ + NADH + 3alpha,7alpha-Dihydroxy-5beta-cholestan-26-al  (cytosol)
   Genes: BCPNCO_19285 or BCPNCO_19935

8. 3,4-Dihydroxyphenylethyleneglycol:NAD+ oxidoreductase, EC 1.1.1.1
   NAD + 3,4-Dihydroxyphenylethyleneglycol <=> H+ + NADH + 3,4-Dihydroxymandelaldehyde  (cytosol)
   Genes: BCPNCO_19285 or BCPNCO_19935

9. 3-Methylbutanol:NAD(P) oxidoreductase, EC 1.1.1.1
   NAD + Isoamyl alcohol <=> H+ + NADH + 3-Methylbutanal  (cytosol)
   Genes: BCPNCO_19285 or BCPNCO_19935

10. 1-hydroxymethylnaphthalene:NAD+ oxidoreductase, EC 1.1.1.1
   NAD + 1-Naphthalenemethanol <=> H+ + NADH + 1-Naphthaldehyde  (cytosol)
   Genes: BCPNCO_19285 or BCPNCO_19935

11. (2-naphthyl)methanol:NAD+ oxidoreductase, EC 1.1.1.1
   NAD + (2-Naphthyl)methanol <=> H+ + NADH + 2-Naphthaldehyde  (cytosol)
   Genes: BCPNCO_19285 or BCPNCO_19935

12. Trichloroethanol:NAD+ oxidoreductase, EC 1.1.1.1
   H+ + NADH + Chloral hydrate => H2O + NAD + Trichloroethanol  (cytosol)
   Genes: BCPNCO_19285 or BCPNCO_19935

13. alcophosphamide:NAD+ oxidoreductase, EC 1.1.1.1
   H+ + NADH + Aldophosphamide <=> NAD + Alcophosphamide  (cytosol)
   Genes: BCPNCO_19285 or BCPNCO_19935

14. 2-phenyl-1,3-propanediol monocarbamate:NAD+ oxidoreductase, EC 1.1.1.1
   NAD + 2-Phenyl-1,3-propanediol monocarbamate <=> H+ + NADH + 3-Carbamoyl-2-phenylpropionaldehyde  (cytosol)
   Genes: BCPNCO_19285 or BCPNCO_19935

15. 4-hydroxy-5-phenyltetrahydro-1,3-oxazin-2-one:NAD+ oxidoreductase, EC 1.1.1.1
   NAD + 4-Hydroxy-5-phenyltetrahydro-1,3-oxazin-2-one <=> H+ + NADH + 5-Phenyl-1,3-oxazinane-2,4-dione  (cytosol)
   Genes: BCPNCO_19285 or BCPNCO_19935

16. trans-3-Chloro-2-propene-1-ol:NAD+ oxidoreductase, EC 1.1.1.1
   NAD + trans-3-Chloro-2-propene-1-ol <=> H+ + NADH + 3-Chloroallyl aldehyde  (cytosol)
   Genes: BCPNCO_19285 or BCPNCO_19935

17. cis-3-Chloro-2-propene-1-ol:NAD+ oxidoreductase, EC 1.1.1.1
   NAD + cis-3-Chloro-2-propene-1-ol <=> H+ + NADH + cis-3-Chloroallyl aldehyde  (cytosol)
   Genes: BCPNCO_19285 or BCPNCO_19935

18. (R)-2,3-Dihydroxy-3-methylbutanoate:NADP+ oxidoreductase (isomerizing), EC 1.1.1.86, 1.1.1.89
   NADP + (2R)-2,3-dihydroxy-3-methylbutanoate <=> H+ + NADPH + (2S)-2-hydroxy-2-methyl-3-oxobutanoate  (cytosol)
   Genes: BCPNCO_00510

19. (S)-2-Acetolactate pyruvate-lyase (carboxylating), EC 2.2.1.6, 4.1.3.18
   TPP + (2S)-2-hydroxy-2-methyl-3-oxobutanoate <=> Pyruvate + 2-Hydroxyethyl-ThPP  (cytosol)
   Genes: BCPNCO_16165 or BCPNCO_18665

20. pyruvate:pyruvate acetaldehydetransferase (decarboxylating), EC 2.2.1.6, 4.1.3.18
   H+ + 2 Pyruvate => CO2 + ALCTT  (cytosol)
   Genes: BCPNCO_16165 or BCPNCO_18665

21. 2-Acetolactate pyruvate-lyase (carboxylating), EC 2.2.1.6, 4.1.3.18
   ALCTT + TPP <=> Pyruvate + 2-Hydroxyethyl-ThPP  (cytosol)
   Genes: BCPNCO_16165 or BCPNCO_18665

22. pyruvate:thiamin diphosphate acetaldehydetransferase (decarboxylating), EC 2.2.1.6, 4.1.3.18
   H+ + Pyruvate + TPP => CO2 + 2-Hydroxyethyl-ThPP  (cytosol)
   Genes: BCPNCO_16165 or BCPNCO_18665

23. (S)-2-Aceto-2-hydroxybutanoate pyruvate-lyase (carboxylating), EC 2.2.1.6, 4.1.3.18
   2-Hydroxyethyl-ThPP + 2-Oxobutyrate <=> TPP + 2-Aceto-2-hydroxybutanoate  (cytosol)
   Genes: BCPNCO_16165 or BCPNCO_18665

24. (S)-2-Aceto-2-hydroxybutanoate:NADP+ oxidoreductase (isomerizing), EC 1.1.1.86, 1.1.1.89
   2-Aceto-2-hydroxybutanoate <=> (R)-3-Hydroxy-3-methyl-2-oxopentanoate  (cytosol)
   Genes: BCPNCO_00510

25. (R)-2,3-Dihydroxy-3-methylpentanoate:NADP+ oxidoreductase (isomerizing), EC 1.1.1.86, 1.1.1.89
   NADP + 2,3-Dihydroxy-3-methylvalerate <=> H+ + NADPH + (R)-3-Hydroxy-3-methyl-2-oxopentanoate  (cytosol)
   Genes: BCPNCO_00510

26. ketol-acid reductoisomerase (2-Acetolactate), EC 1.1.1.86, 1.1.1.89
   H+ + NADPH + 2-Aceto-2-hydroxybutanoate <=> NADP + 2,3-Dihydroxy-3-methylvalerate  (cytosol)
   Genes: BCPNCO_00510

27. (R)-2,3-Dihydroxy-3-methylpentanoate hydro-lyase, EC 4.2.1.9
   2,3-Dihydroxy-3-methylvalerate => H2O + 3MOP  (cytosol)
   Genes: BCPNCO_16170 or BCPNCO_18425

28. (3S)-3-Methyl-2-oxopentanoate carboxy-lyase, EC 4.1.1.72
   H+ + 3MOP => CO2 + 2-Methylbutanal  (cytosol)

29. dihydroxy-acid dehydratase (2,3-dihydroxy-3-methylpentanoate), EC 4.2.1.9
   2,3-Dihydroxy-3-methylvalerate => H2O + (R)-2-Oxo-3-methylpentanoate  (cytosol)
   Genes: BCPNCO_16170 or BCPNCO_18425

30. pyruvate:2-oxobutanoate acetaldehydetransferase (decarboxylating), EC 2.2.1.6, 4.1.3.18
   H+ + Pyruvate + 2-Oxobutyrate => CO2 + 2-Aceto-2-hydroxybutanoate  (cytosol)
   Genes: BCPNCO_16165 or BCPNCO_18665

31. pyruvate:pyruvate acetaldehydetransferase (decarboxylating), EC 2.2.1.6, 4.1.3.18
   H+ + 2 Pyruvate => CO2 + (2S)-2-hydroxy-2-methyl-3-oxobutanoate  (cytosol)
   Genes: BCPNCO_16165 or BCPNCO_18665

32. (S)-2-Acetolactate methylmutase, EC 1.1.1.86, 1.1.1.89
   (2S)-2-hydroxy-2-methyl-3-oxobutanoate <=> 2-Oxo-3-hydroxyisovalerate  (cytosol)
   Genes: BCPNCO_00510

33. (R)-2,3-Dihydroxy-3-methylbutanoate:NADP+ oxidoreductase (isomerizing), EC 1.1.1.86, 1.1.1.89
   NADP + 2,3-Dihydroxy-isovalerate <=> H+ + NADPH + 2-Oxo-3-hydroxyisovalerate  (cytosol)
   Genes: BCPNCO_00510

34. 2,3-Dihydroxy-3-methylbutanoate:NADP+ oxidoreductase (isomerizing), EC 1.1.1.86, 1.1.1.89
   H+ + ALCTT + NADPH => NADP + 2,3-Dihydroxy-isovalerate  (cytosol)
   Genes: BCPNCO_00510

35. 2,3-Dihydroxy-3-methylbutanoate hydro-lyase, EC 4.2.1.9
   2,3-Dihydroxy-isovalerate => H2O + 3-Methyl-2-oxobutanoate  (cytosol)
   Genes: BCPNCO_16170 or BCPNCO_18425

36. (R)-2,3-Dihydroxy-3-methylbutanoate hydro-lyase, EC 4.2.1.9
   (2R)-2,3-dihydroxy-3-methylbutanoate => H2O + 3-Methyl-2-oxobutanoate  (cytosol)
   Genes: BCPNCO_16170 or BCPNCO_18425

Subsystem: pyruvate fermentation to isobutanol (engineered)